The Consensus Genome-Scale Metabolic Model of Yeast (hongzhonglu/digital_cell_course): Oxidative phosphorylation
Organism: Saccharomyces cerevisiae S288C
15 reactions and 73 genes.

1. ATP synthase (r_0226), EC 3.6.3.14
   ADP [mitochondrion] + 3 H+ [cytoplasm] + phosphate [mitochondrion] -> ATP [mitochondrion] + 2 H+ [mitochondrion] + H2O [mitochondrion]
   Genes: ATP8 and ATP6 and OLI1 and ATP1 and ATP3 and ATP16 and ATP5 and ATP17 and ATP2 and ATP7 and ATP14 and ATP18 and ATP4 and ATP15 and TIM11 and ATP20 and ATP19
   Evidence: PMID 6223276, 10576729

2. inorganic diphosphatase (r_0568), EC 3.6.1.1
   diphosphate + H2O -> H+ + 2 phosphate  (cytoplasm)
   Genes: IPP1
   Evidence: PMID 8224193

3. inorganic diphosphatase (r_0569), EC 3.6.1.1
   diphosphate + H2O -> H+ + 2 phosphate  (mitochondrion)
   Genes: PPA2
   Evidence: PMID 1648084

4. NADH dehydrogenase, cytosolic/mitochondrial (r_0770), EC 1.6.5.9
   H+ [cytoplasm] + NADH [cytoplasm] + ubiquinone-6 [mitochondrion] -> NAD [cytoplasm] + ubiquinol-6 [mitochondrion]
   Genes: NDE2 or NDE1
   Evidence: PMID 9733747

5. NADH:ubiquinone oxidoreductase (r_0773), EC 1.6.5.9
   H+ + NADH + ubiquinone-6 -> NAD + ubiquinol-6  (mitochondrion)
   Genes: NDI1

6. V-ATPase, Golgi (r_1085), EC 3.1.-.-, 3.6.3.14
   ATP [cytoplasm] + H+ [cytoplasm] + H2O [cytoplasm] -> ADP [cytoplasm] + 2 H+ [Golgi] + phosphate [cytoplasm]
   Genes: (YPR170W-B and VMA2 and VMA1 and VMA4 and VMA16 and VMA3 and VMA5 and VMA6 and VMA8 and VMA11 and STV1 and VMA7 and VMA13 and VMA10 and VOA1 and VMA9) or (VMA2 and VMA1 and VMA4 and VMA16 and VMA3 and VMA5 and VMA6 and VMA8 and VMA11 and STV1 and VMA7 and VMA13 and VMA10 and VOA1 and VMA9)
   Evidence: PMID 11278748, 11836511

7. V-ATPase, vacuole (r_1086), EC 3.1.-.-, 3.6.3.14
   ATP [cytoplasm] + H+ [cytoplasm] + H2O [cytoplasm] -> ADP [cytoplasm] + 2 H+ [vacuole] + phosphate [cytoplasm]
   Genes: (VMA2 and VMA1 and VMA3 and VMA8 and VMA7 and VMA16 and VMA10 and VMA5 and VMA6 and VPH1 and VMA4 and VMA11 and VMA13 and YPR170W-B and VOA1 and VMA9) or (VMA2 and VMA1 and VMA3 and VMA8 and VMA7 and VMA16 and VMA10 and VMA5 and VMA6 and VPH1 and VMA4 and VMA11 and VMA13 and VOA1 and VMA9)
   Evidence: PMID 11278748, 11836511

8. polyphosphate polymerase, c (r_4722), EC 2.7.4.1
   2 ATP [cytoplasm] + H2O [cytoplasm] -> 2 ADP [cytoplasm] + H+ [cytoplasm] + polyphosphate [vacuole]
   Genes: VTC4
   Note: Volatile esters and polyphosphate curation (PR #337)

9. polyphosphate phosphohydrolase, v (r_4723), EC 3.6.1.10, 3.6.1.11
   H2O + polyphosphate <-> H+ + 2 phosphate  (vacuole)
   Genes: PPX1 or PPN1
   Note: Volatile esters and polyphosphate curation (PR #337)

10. polyphosphate phosphohydrolase, m (r_4724), EC 3.6.1.10, 3.6.1.11
   H2O + polyphosphate <-> H+ + 2 phosphate  (mitochondrion)
   Genes: PPX1 or PPN1
   Note: Volatile esters and polyphosphate curation (PR #337)

11. polyphosphate phosphohydrolase, n (r_4725), EC 3.6.1.10, 3.6.1.11
   H2O + polyphosphate <-> H+ + 2 phosphate  (nucleus)
   Genes: PPX1 or PPN1
   Note: Volatile esters and polyphosphate curation (PR #337)

12. ferrocytochrome-c:hydrogen-peroxide oxidoreductase (r_0437), EC 1.11.1.5
   2 ferrocytochrome c + hydrogen peroxide -> 2 ferricytochrome c + 2 H2O  (mitochondrion)
   Genes: (CYC7 and CCP1) or (CYC1 and CCP1)
   Note: MetaNetX ID curated (PR #220)

13. ubiquinol:ferricytochrome c reductase (r_0439), EC 1.10.2.2
   2 ferricytochrome c [mitochondrion] + 1.266 H+ [mitochondrion] + ubiquinol-6 [mitochondrion] -> 2 ferrocytochrome c [mitochondrion] + 2.532 H+ [cytoplasm] + ubiquinone-6 [mitochondrion]
   Genes: (COB and COR1 and QCR7 and RIP1 and CYC7 and QCR6 and QCR9 and QCR10 and QCR8 and CYT1 and QCR2) or (COB and COR1 and QCR7 and RIP1 and QCR6 and QCR9 and QCR10 and QCR8 and CYC1 and CYT1 and QCR2)

14. ferrocytochrome-c:oxygen oxidoreductase (r_0438), EC 1.9.3.1
   ferrocytochrome c [mitochondrion] + 1.266 H+ [mitochondrion] + 0.25 oxygen [mitochondrion] -> ferricytochrome c [mitochondrion] + 0.633 H+ [cytoplasm] + 0.5 H2O [mitochondrion]
   Genes: (COX1 and COX2 and COX3 and COX9 and CYC7 and COX4 and COX13 and COX6 and COX5B and COX12 and COX8 and COX7) or (COX1 and COX2 and COX3 and COX9 and CYC7 and COX4 and COX13 and COX6 and COX12 and COX8 and COX7 and COX5A) or (COX1 and COX2 and COX3 and COX9 and COX4 and COX13 and COX6 and COX5B and CYC1 and COX12 and COX8 and COX7) or (COX1 and COX2 and COX3 and COX9 and COX4 and COX13 and COX6 and CYC1 and COX12 and COX8 and COX7 and COX5A) or (COX1 and COX2 and COX3 and COX9 and COX23 and COX20 and COX18 and COX16 and COX11 and COX19)
   Evidence: PMID 21964735
   Note: MetaNetX ID curated (PR #220)

15. thiosulfate:ferricytochrome-c oxidoreductase (r_4382), EC 1.8.2.2
   2 ferricytochrome c [mitochondrion] + 2 thiosulfate [cytoplasm] <-> 2 ferrocytochrome c [mitochondrion] + tetrathionate [cytoplasm]
   Note: added after the Biolog update (PR #149); R00029;tetrathionate_S Source | MetaNetX ID curated (PR #220) | KEGG ID curated (PR #220) | model.S(2597,3743) curated (PR #222) | model.S(2598,3743) curated (PR #222)

Genes: ATP8, ATP6, OLI1, ATP1, ATP3, ATP16, ATP5, ATP17, ATP2, ATP7, ATP14, ATP18, ATP4, ATP15, TIM11, ATP20, ATP19, CYC7, CCP1, CYC1, COX1, COX2, COX3, COX9, COX4, COX13, COX6, COX5B, COX12, COX8, COX7, COX5A, COX23, COX20, COX18, COX16, COX11, COX19, COB, COR1, QCR7, RIP1, QCR6, QCR9, QCR10, QCR8, CYT1, QCR2, IPP1, PPA2, NDE2, NDE1, NDI1, YPR170W-B, VMA2, VMA1, VMA4, VMA16, VMA3, VMA5, VMA6, VMA8, VMA11, STV1, VMA7, VMA13, VMA10, VOA1, VMA9, VPH1, VTC4, PPX1, PPN1